# Cardiolipin Biosynthesis CL(11:0/15:0/18:0/20:0) (PW186073)

Organism: Homo sapiens
Category: Metabolic

## Reactions among these elements
1. Dihydroxyacetone phosphate + NADH => Glycerol 3-phosphate + NAD; catalysed by Glycerol-3-phosphate dehydrogenase [NAD(+)], cytoplasmic (GPD1)

## Proteins
Glycerol-3-phosphate dehydrogenase [NAD(+)], cytoplasmic (GPD1, P21695); 1-Acyl-sn-glycerol-3-phosphate acyltransferase epsilon (AGPAT5, Q9NUQ2); Phosphatidate cytidylyltransferase 2 (CDS2, O95674); CDP-diacylglycerol--glycerol-3-phosphate 3-phosphatidyltransferase, mitochondrial (PGS1, Q32NB8); Phosphatidylglycerophosphatase and protein-tyrosine phosphatase 1 (PTPMT1, Q8WUK0); Cardiolipin synthase (CRLS1, Q9UJA2); Glycerol-3-phosphate acyltransferase

## Genes in the diagram
GPAM

## Metabolites
CDP-DG(18:0/20:0); Coenzyme A; Cytidine monophosphate; Cytidine triphosphate; Dihydroxyacetone phosphate; Glycerol 3-phosphate; Hydrogen Ion; NAD; NADH; Pentadecanoyl-CoA; PG(16:0/16:0); Phosphate; Pyrophosphate; Undecanoyl-CoA; Water

## Description
Cardiolipin (CL) is an important component of the inner mitochondrial membrane where it constitutes about 20% of the total lipid composition. It is essential for the optimal function of numerous enzymes that are involved in mitochondrial energy metabolism (Wikipedia). Cardiolipin biosynthesis occurs mainly in the mitochondria, but there also exists an alternative synthesis route for CDP-diacylglycerol that takes place in the endoplasmic reticulum. This second route may supplement this pathway. All membrane-localized enzymes are coloured dark green in the image. First, dihydroxyacetone phosphate (or glycerone phosphate) from glycolysis is used by the cytosolic enzyme glycerol-3-phosphate dehydrogenase [NAD(+)] to synthesize sn-glycerol 3-phosphate. Second, the mitochondrial outer membrane enzyme glycerol-3-phosphate acyltransferase esterifies an acyl-group to the sn-1 position of sn-glycerol 3-phosphate to form 1-acyl-sn-glycerol 3-phosphate (lysophosphatidic acid or LPA). Third, the enzyme 1-acyl-sn-glycerol-3-phosphate acyltransferase converts LPA into phosphatidic acid (PA or 1,2-diacyl-sn-glycerol 3-phosphate) by esterifying an acyl-group to the sn-2 position of the glycerol backbone. PA is then transferred to the inner mitochondrial membrane to continue cardiolipin synthesis. Fourth, magnesium-dependent phosphatidate cytidylyltransferase catalyzes the conversion of PA into CDP-diacylglycerol. Fifth, CDP-diacylglycerol--glycerol-3-phosphate 3-phosphatidyltransferase synthesizes phosphatidylglycerophosphate (PGP). Sixth, phosphatidylglycerophosphatase and protein-tyrosine phosphatase dephosphorylates PGP to form phosphatidylglycerol (PG). Last, cardiolipin synthase catalyzes the synthesis of cardiolipin by transferring a phosphatidyl group from a second CDP-diacylglycerol to PG. It requires a divalent metal cation cofactor.

## References
PMID 16678169, PMID 21173190, PMID 22409430, PMID 18238778, PMID 16460752